Transport reactions in Homo sapiens (part 12 of 14)
Subsystem of ecModel (SysBioChalmers/EnzymeConstrained_humanModels), a genome-scale metabolic model of Homo sapiens. It holds 3361 reactions and 357 genes.

2776. HMR_7196
   H+ [cytosol] + N-acetylneuraminate [cytosol] → H+ [lysosome] + N-acetylneuraminate [lysosome]
   Genes: SLC17A5

2777. (reversible)
   H+ [lysosome] + N-acetylneuraminate [lysosome] → H+ [cytosol] + N-acetylneuraminate [cytosol]
   Genes: SLC17A5

2778. HMR_7570
   hyaluronate [extracellular] → hyaluronate [lysosome]

2779. HMR 7715
   UMP [cytosol] → UMP [lysosome]

2780. (reversible)
   UMP [lysosome] → UMP [cytosol]

2781. (reversible)
   UDP-galactose [Golgi apparatus] + UMP [cytosol] → UDP-galactose [cytosol] + UMP [Golgi apparatus]
   Genes: SLC35A3 or SLC35D2 or SLC35B4 or SLC35D2-HSD17B3

2782. HMR_0918
   UDP-galactose [cytosol] + UMP [Golgi apparatus] → UDP-galactose [Golgi apparatus] + UMP [cytosol]
   Genes: SLC35A3 or SLC35D2 or SLC35B4 or SLC35D2-HSD17B3

2783. (reversible)
   UDP-xylose [Golgi apparatus] + UMP [cytosol] → UDP-xylose [cytosol] + UMP [Golgi apparatus]
   Genes: SLC35B4

2784. HMR_4125
   UDP-xylose [cytosol] + UMP [Golgi apparatus] → UDP-xylose [Golgi apparatus] + UMP [cytosol]
   Genes: SLC35B4

2785. (reversible)
   UDP-glucuronate [Golgi apparatus] + UMP [cytosol] → UDP-glucuronate [cytosol] + UMP [Golgi apparatus]

2786. HMR_7204
   UDP-glucuronate [cytosol] + UMP [Golgi apparatus] → UDP-glucuronate [Golgi apparatus] + UMP [cytosol]

2787. (reversible)
   UDP-N-acetyl-D-galactosamine [Golgi apparatus] + UMP [cytosol] → UDP-N-acetyl-D-galactosamine [cytosol] + UMP [Golgi apparatus]
   Genes: SLC35A2

2788. HMR_7433
   UDP-N-acetyl-D-galactosamine [cytosol] + UMP [Golgi apparatus] → UDP-N-acetyl-D-galactosamine [Golgi apparatus] + UMP [cytosol]
   Genes: SLC35A2

2789. (reversible)
   UDP-N-acetylglucosamine [Golgi apparatus] + UMP [cytosol] → UDP-N-acetylglucosamine [cytosol] + UMP [Golgi apparatus]
   Genes: SLC35D2 or SLC35D2-HSD17B3

2790. HMR_7434
   UDP-N-acetylglucosamine [cytosol] + UMP [Golgi apparatus] → UDP-N-acetylglucosamine [Golgi apparatus] + UMP [cytosol]
   Genes: SLC35D2 or SLC35D2-HSD17B3

2791. (reversible)
   UDP-glucuronate [endoplasmic reticulum] + UMP [cytosol] → UDP-glucuronate [cytosol] + UMP [endoplasmic reticulum]
   Genes: SLC35D1

2792. HMR_4880
   UDP-glucuronate [cytosol] + UMP [endoplasmic reticulum] → UDP-glucuronate [endoplasmic reticulum] + UMP [cytosol]
   Genes: SLC35D1

2793. (No1)
   UDP-glucuronate [cytosol] + UDP-N-acetylglucosamine [cytosol] + 4027.52 prot_Q92819 [extracellular] → hyaluronan biosynthesis, precursor 1 [extracellular] + 2 UDP [cytosol]
   Genes: HAS2

2794. (No1)
   hyaluronan biosynthesis, precursor 1 [extracellular] + UDP-glucuronate [cytosol] + UDP-N-acetylglucosamine [cytosol] + 4027.52 prot_Q92819 [extracellular] → hyaluronate [extracellular] + 2 UDP [cytosol]
   Genes: HAS2

2795. HMR_4881
   UDP-N-acetylglucosamine [cytosol] + UMP [endoplasmic reticulum] → UDP-N-acetylglucosamine [endoplasmic reticulum] + UMP [cytosol]
   Genes: SLC35D2 or SLC35D2-HSD17B3

2796. HMR 6385
   UDP-galactose [cytosol] + UMP [endoplasmic reticulum] → UDP-galactose [endoplasmic reticulum] + UMP [cytosol]
   Genes: SLC35A2

2797. HMR 7724
   dTMP [cytosol] → dTMP [lysosome]

2798. (reversible)
   dTMP [lysosome] → dTMP [cytosol]

2799. HMR 7727
   GMP [cytosol] → GMP [lysosome]

2800. (reversible)
   GMP [lysosome] → GMP [cytosol]

2801. (reversible)
   GDP-L-fucose [Golgi apparatus] + GMP [cytosol] → GDP-L-fucose [cytosol] + GMP [Golgi apparatus]
   Genes: SLC35C1

2802. HMR_7733
   GDP-L-fucose [cytosol] + GMP [Golgi apparatus] → GDP-L-fucose [Golgi apparatus] + GMP [cytosol]
   Genes: SLC35C1

2803. HMR_8200
   alpha-GalNAc-globoside [cytosol] → alpha-GalNAc-globoside [lysosome]

2804. (reversible)
   alpha-GalNAc-globoside [lysosome] → alpha-GalNAc-globoside [cytosol]

2805. HMR_8199
   alpha-GalNAc-globoside [cytosol] → alpha-GalNAc-globoside [Golgi apparatus]

2806. (reversible)
   alpha-GalNAc-globoside [Golgi apparatus] → alpha-GalNAc-globoside [cytosol]

2807. HMR_8208
   sulfatide galactocerebroside [cytosol] → sulfatide galactocerebroside [lysosome]

2808. (reversible)
   sulfatide galactocerebroside [lysosome] → sulfatide galactocerebroside [cytosol]

2809. HMR_8207
   sulfatide galactocerebroside [cytosol] → sulfatide galactocerebroside [Golgi apparatus]

2810. (reversible)
   sulfatide galactocerebroside [Golgi apparatus] → sulfatide galactocerebroside [cytosol]

2811. HMR_8216
   digalactosylceramide [cytosol] → digalactosylceramide [lysosome]

2812. (reversible)
   digalactosylceramide [lysosome] → digalactosylceramide [cytosol]

2813. HMR 8590
   maltotriose [cytosol] → maltotriose [lysosome]

2814. (reversible)
   maltotriose [lysosome] → maltotriose [cytosol]

2815. HMR_8887
   glucuronate [cytosol] + H+ [cytosol] → glucuronate [lysosome] + H+ [lysosome]
   Genes: SLC17A5

2816. (reversible)
   glucuronate [lysosome] + H+ [lysosome] → glucuronate [cytosol] + H+ [cytosol]
   Genes: SLC17A5

2817. HMR_8908
   H+ [cytosol] + L-iduronic acid [cytosol] → H+ [lysosome] + L-iduronic acid [lysosome]
   Genes: SLC17A5

2818. (reversible)
   H+ [lysosome] + L-iduronic acid [lysosome] → H+ [cytosol] + L-iduronic acid [cytosol]
   Genes: SLC17A5

2819. HMR 7198
   L-serine [lysosome] → L-serine [endoplasmic reticulum]

2820. (reversible)
   L-serine [endoplasmic reticulum] → L-serine [lysosome]

2821. (reversible)
   L-serine [lysosome] → L-serine [Golgi apparatus]

2822. HMR 7432
   L-serine [Golgi apparatus] → L-serine [lysosome]

2823. HMR_7284
   L-asparagine [lysosome] → L-asparagine [endoplasmic reticulum]

2824. (reversible)
   L-asparagine [endoplasmic reticulum] → L-asparagine [lysosome]

2825. HMR_0731
   ceramide pool [cytosol] → ceramide pool [Golgi apparatus]
   Genes: CERT1

2826. HMR 8086
   cAMP [cytosol] → cAMP [Golgi apparatus]

2827. (reversible)
   cAMP [Golgi apparatus] → cAMP [cytosol]

2828. CAMP Transport (ATP-Dependent)
   ATP [cytosol] + cAMP [cytosol] + H2O [cytosol] → ADP [cytosol] + cAMP [extracellular] + H+ [cytosol] + Pi [cytosol]
   Genes: ABCC5 or ABCC4

2829. HMR_1809
   5beta-cholestan-3alpha,7alpha,12alpha-triol [cytosol] → 5beta-cholestan-3alpha,7alpha,12alpha-triol [endoplasmic reticulum]

2830. (reversible)
   5beta-cholestan-3alpha,7alpha,12alpha-triol [endoplasmic reticulum] → 5beta-cholestan-3alpha,7alpha,12alpha-triol [cytosol]

2831. HMR_1672
   7alpha-hydroxycholest-4-en-3-one [cytosol] → 7alpha-hydroxycholest-4-en-3-one [endoplasmic reticulum]

2832. (reversible)
   7alpha-hydroxycholest-4-en-3-one [endoplasmic reticulum] → 7alpha-hydroxycholest-4-en-3-one [cytosol]

2833. Transport of 7Alpha-Hydroxycholest-4-En-3-One, Active Transport
   7alpha-hydroxycholest-4-en-3-one [cytosol] + ATP [cytosol] + H2O [cytosol] → ADP [cytosol] + H+ [cytosol] + Pi [cytosol] + 7alpha-hydroxycholest-4-en-3-one [extracellular]
   Genes: ABCC3

2834. HMR_2554
   leukotriene B5 [cytosol] → leukotriene B5 [endoplasmic reticulum]

2835. (reversible)
   leukotriene B5 [endoplasmic reticulum] → leukotriene B5 [cytosol]

2836. HMR_4878
   UDP-glucose [cytosol] → UDP-glucose [endoplasmic reticulum]

2837. (reversible)
   UDP-glucose [endoplasmic reticulum] → UDP-glucose [cytosol]

2838. HMR_6386
   glucose-6-phosphate [cytosol] + Pi [endoplasmic reticulum] → glucose-6-phosphate [endoplasmic reticulum] + Pi [cytosol]
   Genes: SLC37A4

2839. (reversible) (No1)
   glucose-6-phosphate [endoplasmic reticulum] + 8.3417e-08 prot_P06744 [extracellular] → glucose-6-phosphate [cytosol]
   Genes: GPI

2840. (No1)
   glucose-6-phosphate [cytosol] + 8.3417e-08 prot_P06744 [extracellular] → glucose-6-phosphate [endoplasmic reticulum]
   Genes: GPI

2841. HMR_7262
   dolichol [cytosol] → dolichol [endoplasmic reticulum]

2842. (reversible)
   dolichol [endoplasmic reticulum] → dolichol [cytosol]

2843. HMR 7949
   cholesterol-sulfate [cytosol] → cholesterol-sulfate [endoplasmic reticulum]

2844. (reversible)
   cholesterol-sulfate [endoplasmic reticulum] → cholesterol-sulfate [cytosol]

2845. HMR_7963
   estrone-glucuronide [cytosol] → estrone-glucuronide [endoplasmic reticulum]

2846. (reversible)
   estrone-glucuronide [endoplasmic reticulum] → estrone-glucuronide [cytosol]

2847. ABC Transporter
   ATP [cytosol] + estrone-glucuronide [cytosol] + H2O [cytosol] → ADP [cytosol] + estrone-glucuronide [extracellular] + H+ [cytosol] + Pi [cytosol]
   Genes: ABCC3

2848. HMR_7966
   androsterone-glucuronide [cytosol] → androsterone-glucuronide [endoplasmic reticulum]

2849. (reversible)
   androsterone-glucuronide [endoplasmic reticulum] → androsterone-glucuronide [cytosol]

2850. Glucuronidated Compound Transport, EC 3.2.1.1
   androsterone-glucuronide [cytosol] + ATP [cytosol] + H2O [cytosol] → ADP [cytosol] + androsterone-glucuronide [extracellular] + H+ [cytosol] + Pi [cytosol]
   Genes: ABCC1

2851. HMR_7981
   etiocholan-3alpha-ol-17-one 3-glucuronide [cytosol] → etiocholan-3alpha-ol-17-one 3-glucuronide [endoplasmic reticulum]

2852. (reversible)
   etiocholan-3alpha-ol-17-one 3-glucuronide [endoplasmic reticulum] → etiocholan-3alpha-ol-17-one 3-glucuronide [cytosol]

2853. Glucuronidated Compound Transport, EC 2.6.1.44
   ATP [cytosol] + etiocholan-3alpha-ol-17-one 3-glucuronide [cytosol] + H2O [cytosol] → ADP [cytosol] + etiocholan-3alpha-ol-17-one 3-glucuronide [extracellular] + H+ [cytosol] + Pi [cytosol]
   Genes: ABCC1

2854. HMR_7985
   16-glucuronide-estriol [cytosol] → 16-glucuronide-estriol [endoplasmic reticulum]

2855. (reversible)
   16-glucuronide-estriol [endoplasmic reticulum] → 16-glucuronide-estriol [cytosol]

2856. Glucuronidated Compound Transport, EC 2.7.7.14
   16-glucuronide-estriol [cytosol] + ATP [cytosol] + H2O [cytosol] → 16-glucuronide-estriol [extracellular] + ADP [cytosol] + H+ [cytosol] + Pi [cytosol]
   Genes: ABCC1

2857. HMR_7989
   5alpha-dihydrotestosterone-glucuronide [cytosol] → 5alpha-dihydrotestosterone-glucuronide [endoplasmic reticulum]

2858. (reversible)
   5alpha-dihydrotestosterone-glucuronide [endoplasmic reticulum] → 5alpha-dihydrotestosterone-glucuronide [cytosol]

2859. Glucuronidated Compound Transport
   5alpha-dihydrotestosterone-glucuronide [cytosol] + ATP [cytosol] + H2O [cytosol] → 5alpha-dihydrotestosterone-glucuronide [extracellular] + ADP [cytosol] + H+ [cytosol] + Pi [cytosol]
   Genes: ABCC1

2860. HMR_8234
   sphingosine-1-phosphate [cytosol] → sphingosine-1-phosphate [endoplasmic reticulum]

2861. (reversible)
   sphingosine-1-phosphate [endoplasmic reticulum] → sphingosine-1-phosphate [cytosol]

2862. Export Mediated by ATP Binding Cassette (ABC) Transporters, EC 3.6.3.44
   ATP [cytosol] + H2O [cytosol] + sphingosine-1-phosphate [cytosol] → ADP [cytosol] + H+ [cytosol] + Pi [cytosol] + sphingosine-1-phosphate [extracellular]
   Genes: ABCC1 or ABCA1

2863. HMR_8239
   sphinganine-1-phosphate [cytosol] → sphinganine-1-phosphate [endoplasmic reticulum]

2864. (reversible)
   sphinganine-1-phosphate [endoplasmic reticulum] → sphinganine-1-phosphate [cytosol]

2865. HMR_8350
   D-glucurono-6,3-lactone [cytosol] → D-glucurono-6,3-lactone [endoplasmic reticulum]

2866. (reversible)
   D-glucurono-6,3-lactone [endoplasmic reticulum] → D-glucurono-6,3-lactone [cytosol]

2867. HMR_8851
   testosterone glucuronide [cytosol] → testosterone glucuronide [endoplasmic reticulum]

2868. (reversible)
   testosterone glucuronide [endoplasmic reticulum] → testosterone glucuronide [cytosol]

2869. Glucuronidated Compound Transport, EC 1.8.1.9
   ATP [cytosol] + H2O [cytosol] + testosterone glucuronide [cytosol] → ADP [cytosol] + H+ [cytosol] + Pi [cytosol] + testosterone glucuronide [extracellular]
   Genes: ABCC1

2870. HMR_8855
   thromboxane A2 [cytosol] → thromboxane A2 [endoplasmic reticulum]

2871. (reversible)
   thromboxane A2 [endoplasmic reticulum] → thromboxane A2 [cytosol]

2872. O-Acetylcarnintine Transport into Mitochondria via Diffusion, EC 3.1.3.2
   O-acetylcarnitine [cytosol] → O-acetylcarnitine [mitochondria]
   Genes: SLC25A20

2873. O-Acetylcarnintine Transport into Mitochondria via Diffusion (reversible), EC 3.1.3.2
   O-acetylcarnitine [mitochondria] → O-acetylcarnitine [cytosol]
   Genes: SLC25A20

2874. Transport of O-Acetylcarnitine
   Na+ [cytosol] + O-acetylcarnitine [cytosol] → Na+ [extracellular] + O-acetylcarnitine [extracellular]
   Genes: SLC22A5

2875. Transport of O-Acetylcarnitine (reversible)
   Na+ [extracellular] + O-acetylcarnitine [extracellular] → Na+ [cytosol] + O-acetylcarnitine [cytosol]
   Genes: SLC22A5

2876. Transport of Acetylcarnitine from Peroxisomes to Cytosol (reversible)
   O-acetylcarnitine [cytosol] → O-acetylcarnitine [peroxisome]
   Genes: SLC25A20

2877. Transport of Acetylcarnitine from Peroxisomes to Cytosol
   O-acetylcarnitine [peroxisome] → O-acetylcarnitine [cytosol]
   Genes: SLC25A20

2878. Bilirubin Beta-Diglucuronide Transport Mdr
   ATP [cytosol] + bilirubin-bisglucuronoside [cytosol] + H2O [cytosol] → ADP [cytosol] + bilirubin-bisglucuronoside [extracellular] + H+ [cytosol] + Pi [cytosol]
   Genes: ABCC1 or ABCC3

2879. Glucuronidated Compound Transport
   bilirubin-bisglucuronoside [cytosol] → bilirubin-bisglucuronoside [endoplasmic reticulum]

2880. ATP-Binding Cassette (ABC) Tcdb:3.A.1.208.9, EC 1.14.13.70
   ATP [endoplasmic reticulum] + bilirubin-bisglucuronoside [endoplasmic reticulum] + H2O [endoplasmic reticulum] → ADP [endoplasmic reticulum] + bilirubin-bisglucuronoside [extracellular] + H+ [endoplasmic reticulum] + Pi [endoplasmic reticulum]
   Genes: ABCC3

2881. Glucuronidated Compound Transport (reversible)
   bilirubin-bisglucuronoside [endoplasmic reticulum] → bilirubin-bisglucuronoside [cytosol]

2882. Bilirubin Monoglucuronide Transport Mdr
   ATP [cytosol] + bilirubin-monoglucuronoside [cytosol] + H2O [cytosol] → ADP [cytosol] + bilirubin-monoglucuronoside [extracellular] + H+ [cytosol] + Pi [cytosol]
   Genes: ABCC1

2883. Glucuronidated Compound Transport
   bilirubin-monoglucuronoside [cytosol] → bilirubin-monoglucuronoside [endoplasmic reticulum]

2884. Glucuronidated Compound Transport (reversible)
   bilirubin-monoglucuronoside [endoplasmic reticulum] → bilirubin-monoglucuronoside [cytosol]

2885. Carnitine Transport Peroxisome to Mitochondria
   4,8-dimethylnonanoylcarnitine [peroxisome] → 4,8-dimethylnonanoylcarnitine [mitochondria]

2886. Carnitine Transport Peroxisome to Mitochondria (reversible)
   4,8-dimethylnonanoylcarnitine [mitochondria] → 4,8-dimethylnonanoylcarnitine [peroxisome]

2887. Transport of Dimethylnonanoylcarnitine from Peroxisomes to Cytosol
   4,8-dimethylnonanoylcarnitine [peroxisome] → 4,8-dimethylnonanoylcarnitine [cytosol]
   Genes: SLC25A20

2888. Transport of Dimethylnonanoylcarnitine from Peroxisomes to Cytosol (reversible)
   4,8-dimethylnonanoylcarnitine [cytosol] → 4,8-dimethylnonanoylcarnitine [peroxisome]
   Genes: SLC25A20

2889. Bile Acid Intracellular Transport, EC 1.14.19.1
   glycochenodeoxycholate [extracellular] → glycochenodeoxycholate [cytosol]

2890. Bile Acid Intracellular Transport (reversible), EC 1.14.19.1
   glycochenodeoxycholate [cytosol] → glycochenodeoxycholate [extracellular]

2891. Lipid, Flip-Flop Intracellular Transport, EC 6.3.2.17
   farnesyl-PP [peroxisome] → farnesyl-PP [endoplasmic reticulum]

2892. Lipid, Flip-Flop Intracellular Transport (reversible), EC 6.3.2.17
   farnesyl-PP [endoplasmic reticulum] → farnesyl-PP [peroxisome]

2893. Bile Acid Intracellular Transport, EC 2.4.1.88
   glycocholate [extracellular] → glycocholate [cytosol]

2894. ABC Bile Acid Transporter
   ATP [cytosol] + glycocholate [cytosol] + H2O [cytosol] → ADP [cytosol] + glycocholate [extracellular] + H+ [cytosol] + Pi [cytosol]
   Genes: ABCC3

2895. Bile Acid Intracellular Transport (reversible), EC 2.4.1.88
   glycocholate [cytosol] → glycocholate [extracellular]

2896. Transport of Pristanal, Peroxisomal
   2(S)-pristanal [peroxisome] → 2(S)-pristanal [cytosol]

2897. Transport of Pristanal, Peroxisomal (reversible)
   2(S)-pristanal [cytosol] → 2(S)-pristanal [peroxisome]

2898. Ser/Thr Transport (from Golgi to Lysosome)
   Protein-Linked Serine Or Threonine Residue (O-Glycosylation Site) [Golgi apparatus] → Protein-Linked Serine Or Threonine Residue (O-Glycosylation Site) [lysosome]

2899. Ser/Thr Transport (from Golgi to Lysosome) (reversible)
   Protein-Linked Serine Or Threonine Residue (O-Glycosylation Site) [lysosome] → Protein-Linked Serine Or Threonine Residue (O-Glycosylation Site) [Golgi apparatus]

2900. Bile Acid Intracellular Transport, EC 4.2.1.17
   taurochenodeoxycholate [extracellular] → taurochenodeoxycholate [cytosol]

2901. Bile Acid Intracellular Transport (reversible), EC 4.2.1.17
   taurochenodeoxycholate [cytosol] → taurochenodeoxycholate [extracellular]

2902. ATP-Binding Cassette (ABC) Tcdb:3.A.1.211.1, EC 1.3.1.27
   ATP [cytosol] + decanoic acid [cytosol] + H2O [cytosol] → ADP [cytosol] + decanoic acid [extracellular] + H+ [cytosol] + Pi [cytosol]
   Genes: ABCA1

2903. (arm)
   decanoic acid → pmet_HMR_0179  (extracellular)
   Genes: FABP3 or SLC27A1 or SLC27A3 or FABP5 or SLC27A4 or FABP6

2904. (No1)
   4.6296e-05 prot_P05413 [extracellular] + pmet_HMR_0179 [extracellular] → decanoic acid [cytosol]
   Genes: FABP3

2905. (reversible) (arm)
   decanoic acid → pmet_HMR_0179_REV  (cytosol)
   Genes: FABP3 or SLC27A1 or SLC27A3 or FABP5 or SLC27A4 or FABP6

2906. (reversible) (No1)
   4.6296e-05 prot_P05413 [extracellular] + pmet_HMR_0179_REV [cytosol] → decanoic acid [extracellular]
   Genes: FABP3

2907. (reversible) (No2)
   4.6296e-05 prot_Q6PCB7 [extracellular] + pmet_HMR_0179_REV [cytosol] → decanoic acid [extracellular]
   Genes: SLC27A1

2908. (reversible) (No3)
   4.6296e-05 prot_Q5K4L6 [extracellular] + pmet_HMR_0179_REV [cytosol] → decanoic acid [extracellular]
   Genes: SLC27A3

2909. (reversible) (No4)
   4.6296e-05 prot_Q01469 [extracellular] + pmet_HMR_0179_REV [cytosol] → decanoic acid [extracellular]
   Genes: FABP5

2910. (reversible) (No5)
   4.6296e-05 prot_Q6P1M0 [extracellular] + pmet_HMR_0179_REV [cytosol] → decanoic acid [extracellular]
   Genes: SLC27A4

2911. (reversible) (No6)
   4.6296e-05 prot_P51161 [extracellular] + pmet_HMR_0179_REV [cytosol] → decanoic acid [extracellular]
   Genes: FABP6

2912. (No2)
   4.6296e-05 prot_Q6PCB7 [extracellular] + pmet_HMR_0179 [extracellular] → decanoic acid [cytosol]
   Genes: SLC27A1

2913. (No3)
   4.6296e-05 prot_Q5K4L6 [extracellular] + pmet_HMR_0179 [extracellular] → decanoic acid [cytosol]
   Genes: SLC27A3

2914. (No4)
   4.6296e-05 prot_Q01469 [extracellular] + pmet_HMR_0179 [extracellular] → decanoic acid [cytosol]
   Genes: FABP5

2915. (No5)
   4.6296e-05 prot_Q6P1M0 [extracellular] + pmet_HMR_0179 [extracellular] → decanoic acid [cytosol]
   Genes: SLC27A4

2916. (No6)
   4.6296e-05 prot_P51161 [extracellular] + pmet_HMR_0179 [extracellular] → decanoic acid [cytosol]
   Genes: FABP6

2917. ATP-Binding Cassette (ABC) Tcdb:3.A.1.208.15, EC 2.3.1.86
   ATP [cytosol] + H2O [cytosol] + S-glutathionyl-2-4-dinitrobenzene [cytosol] → ADP [cytosol] + H+ [cytosol] + Pi [cytosol] + S-glutathionyl-2-4-dinitrobenzene [extracellular]
   Genes: ABCC5

2918. ATP-Binding Cassette (ABC) Tcdb:3.A.1.208.15, EC 2.3.1.86
   ATP [cytosol] + H2O [cytosol] + S-glutathionyl-ethacrynic acid [cytosol] → ADP [cytosol] + H+ [cytosol] + Pi [cytosol] + S-glutathionyl-ethacrynic acid [extracellular]
   Genes: ABCC5

2919. ATP-Binding Cassette (ABC) Tcdb:3.A.1.203.1
   3alpha,7alpha,12alpha-trihydroxy-5beta-cholestanate [cytosol] + ATP [cytosol] + H2O [cytosol] → 3alpha,7alpha,12alpha-trihydroxy-5beta-cholestanate [peroxisome] + ADP [cytosol] + H+ [cytosol] + Pi [cytosol]
   Genes: ABCD3

2920. Transport of Phytanoylcoa from Cytosol to Peroxisomes.
   ATP [cytosol] + H2O [cytosol] + phytanoyl-CoA [cytosol] → ADP [cytosol] + H+ [cytosol] + phytanoyl-CoA [peroxisome] + Pi [cytosol]
   Genes: ABCD3

2921. (reversible) (No1)
   phytanoyl-CoA [peroxisome] + 1.4172e-07 prot_P22307 [extracellular] → phytanoyl-CoA [cytosol]
   Genes: SCP2

2922. (No1)
   phytanoyl-CoA [cytosol] + 1.4172e-07 prot_P22307 [extracellular] → phytanoyl-CoA [peroxisome]
   Genes: SCP2

2923. Transport of Hippurate (Benzoylglycine), Extracellular
   hippurate [cytosol] → hippurate [extracellular]

2924. Transport of Hippurate (Benzoylglycine), Extracellular (reversible)
   hippurate [extracellular] → hippurate [cytosol]

2925. Transport of 13(S)-HPODE, Diffusion
   13(S)-HPODE [cytosol] → 13(S)-HPODE [extracellular]

2926. Transport of 13(S)-HPODE, Diffusion (reversible)
   13(S)-HPODE [extracellular] → 13(S)-HPODE [cytosol]

2927. Transport of Homogentisate
   homogentisate [cytosol] → homogentisate [extracellular]

2928. Transport of Homogentisate (reversible)
   homogentisate [extracellular] → homogentisate [cytosol]

2929. Transport of Erythro-5-Hydroxy-L-Lysinium, Diffusion
   L-hydroxylysine [cytosol] → L-hydroxylysine [extracellular]

2930. Transport of Erythro-5-Hydroxy-L-Lysinium, Diffusion (reversible)
   L-hydroxylysine [extracellular] → L-hydroxylysine [cytosol]

2931. Transport of Urocanate
   urocanate [cytosol] → urocanate [extracellular]

2932. Transport of Urocanate (reversible)
   urocanate [extracellular] → urocanate [cytosol]

2933. Transport of 26-Hydroxycholesterol, Intracellular
   26-hydroxycholesterol [mitochondria] → 26-hydroxycholesterol [cytosol]

2934. Transport of 26-Hydroxycholesterol, Intracellular (reversible)
   26-hydroxycholesterol [cytosol] → 26-hydroxycholesterol [mitochondria]

2935. Transport of Trehalose, Reversible
   trehalose [extracellular] → trehalose [cytosol]

2936. Transport of Trehalose, Reversible (reversible)
   trehalose [cytosol] → trehalose [extracellular]

2937. Transport of 1-Gamma-Linolenoyl-Cholesterol, Cholesterol-Ester (18:3, Delta 6, 9, 12)
   1-Gamma-Linolenoyl-Cholesterol, Cholesterol-Ester (18:3, Delta 6, 9, 12) [extracellular] → 1-Gamma-Linolenoyl-Cholesterol, Cholesterol-Ester (18:3, Delta 6, 9, 12) [cytosol]

2938. Intracellular Transport of 1-Gamma-Linolenoyl-Cholesterol, Cholesterol-Ester (18:3, Delta 6, 9, 12)
   1-Gamma-Linolenoyl-Cholesterol, Cholesterol-Ester (18:3, Delta 6, 9, 12) [cytosol] → 1-Gamma-Linolenoyl-Cholesterol, Cholesterol-Ester (18:3, Delta 6, 9, 12) [lysosome]

2939. Intracellular Transport of 1-Gamma-Linolenoyl-Cholesterol, Cholesterol-Ester (18:3, Delta 6, 9, 12) (reversible)
   1-Gamma-Linolenoyl-Cholesterol, Cholesterol-Ester (18:3, Delta 6, 9, 12) [lysosome] → 1-Gamma-Linolenoyl-Cholesterol, Cholesterol-Ester (18:3, Delta 6, 9, 12) [cytosol]

2940. Transport of 1-Gamma-Linolenoyl-Cholesterol, Cholesterol-Ester (18:3, Delta 6, 9, 12) (reversible)
   1-Gamma-Linolenoyl-Cholesterol, Cholesterol-Ester (18:3, Delta 6, 9, 12) [cytosol] → 1-Gamma-Linolenoyl-Cholesterol, Cholesterol-Ester (18:3, Delta 6, 9, 12) [extracellular]

2941. Transport of 1-Gamma-Linolenoyl-Cholesterol, Cholesterol-Ester (18:2, Delta 9, 12)
   1-Linoleoyl-Cholesterol, Cholesterol-Ester (18:2, Delta 9, 12) [extracellular] → 1-Linoleoyl-Cholesterol, Cholesterol-Ester (18:2, Delta 9, 12) [cytosol]

2942. Intracellular Transport of 1-Linoleoyl-Cholesterol, Cholesterol-Ester (18:2, Delta 9, 12)
   1-Linoleoyl-Cholesterol, Cholesterol-Ester (18:2, Delta 9, 12) [cytosol] → 1-Linoleoyl-Cholesterol, Cholesterol-Ester (18:2, Delta 9, 12) [lysosome]

2943. Intracellular Transport of 1-Linoleoyl-Cholesterol, Cholesterol-Ester (18:2, Delta 9, 12) (reversible)
   1-Linoleoyl-Cholesterol, Cholesterol-Ester (18:2, Delta 9, 12) [lysosome] → 1-Linoleoyl-Cholesterol, Cholesterol-Ester (18:2, Delta 9, 12) [cytosol]

2944. Transport of 1-Gamma-Linolenoyl-Cholesterol, Cholesterol-Ester (18:2, Delta 9, 12) (reversible)
   1-Linoleoyl-Cholesterol, Cholesterol-Ester (18:2, Delta 9, 12) [cytosol] → 1-Linoleoyl-Cholesterol, Cholesterol-Ester (18:2, Delta 9, 12) [extracellular]

2945. Transport of 1-Vaccenoyl-Cholesterol, Cholesterol-Ester (18:1, Delta 11)
   1-Vaccenoyl-Cholesterol, Cholesterol-Ester (18:1, Delta 11) [extracellular] → 1-Vaccenoyl-Cholesterol, Cholesterol-Ester (18:1, Delta 11) [cytosol]

2946. Intracellular Transport of 1-Vaccenoyl-Cholesterol, Cholesterol-Ester (18:1, Delta 11)
   1-Vaccenoyl-Cholesterol, Cholesterol-Ester (18:1, Delta 11) [cytosol] → 1-Vaccenoyl-Cholesterol, Cholesterol-Ester (18:1, Delta 11) [lysosome]

2947. Intracellular Transport of 1-Vaccenoyl-Cholesterol, Cholesterol-Ester (18:1, Delta 11) (reversible)
   1-Vaccenoyl-Cholesterol, Cholesterol-Ester (18:1, Delta 11) [lysosome] → 1-Vaccenoyl-Cholesterol, Cholesterol-Ester (18:1, Delta 11) [cytosol]

2948. Transport of 1-Vaccenoyl-Cholesterol, Cholesterol-Ester (18:1, Delta 11) (reversible)
   1-Vaccenoyl-Cholesterol, Cholesterol-Ester (18:1, Delta 11) [cytosol] → 1-Vaccenoyl-Cholesterol, Cholesterol-Ester (18:1, Delta 11) [extracellular]

2949. Transport of 1-Timnodnoyl-Cholesterol, Cholesterol-Ester (20:5, Delta 5, 8, 11, 14, 17)
   1-Timnodnoyl-Cholesterol, Cholesterol-Ester (20:5, Delta 5,8,11,14,17) [extracellular] → 1-Timnodnoyl-Cholesterol, Cholesterol-Ester (20:5, Delta 5,8,11,14,17) [cytosol]

2950. Intracellular Transport of 1-Timnodnoyl-Cholesterol, Cholesterol-Ester (20:5, Delta 5, 8, 11, 14, 17)
   1-Timnodnoyl-Cholesterol, Cholesterol-Ester (20:5, Delta 5,8,11,14,17) [cytosol] → 1-Timnodnoyl-Cholesterol, Cholesterol-Ester (20:5, Delta 5,8,11,14,17) [lysosome]

2951. Intracellular Transport of 1-Timnodnoyl-Cholesterol, Cholesterol-Ester (20:5, Delta 5, 8, 11, 14, 17) (reversible)
   1-Timnodnoyl-Cholesterol, Cholesterol-Ester (20:5, Delta 5,8,11,14,17) [lysosome] → 1-Timnodnoyl-Cholesterol, Cholesterol-Ester (20:5, Delta 5,8,11,14,17) [cytosol]

2952. Transport of 1-Timnodnoyl-Cholesterol, Cholesterol-Ester (20:5, Delta 5, 8, 11, 14, 17) (reversible)
   1-Timnodnoyl-Cholesterol, Cholesterol-Ester (20:5, Delta 5,8,11,14,17) [cytosol] → 1-Timnodnoyl-Cholesterol, Cholesterol-Ester (20:5, Delta 5,8,11,14,17) [extracellular]

2953. Transport of Cholesteryl Arachidonate, Cholesterol-Ester (20:4, Delta 5, 8, 11, 14)
   Cholesteryl Arachidonate, Cholesterol-Ester (20:4, Delta 5,8,11,14) [extracellular] → Cholesteryl Arachidonate, Cholesterol-Ester (20:4, Delta 5,8,11,14) [cytosol]

2954. Intracellular Transport of Cholesteryl Arachidonate, Cholesterol-Ester (20:4, Delta 5, 8, 11, 14)
   Cholesteryl Arachidonate, Cholesterol-Ester (20:4, Delta 5,8,11,14) [cytosol] → Cholesteryl Arachidonate, Cholesterol-Ester (20:4, Delta 5,8,11,14) [lysosome]

2955. Intracellular Transport of Cholesteryl Arachidonate, Cholesterol-Ester (20:4, Delta 5, 8, 11, 14) (reversible)
   Cholesteryl Arachidonate, Cholesterol-Ester (20:4, Delta 5,8,11,14) [lysosome] → Cholesteryl Arachidonate, Cholesterol-Ester (20:4, Delta 5,8,11,14) [cytosol]

2956. Transport of Cholesteryl Arachidonate, Cholesterol-Ester (20:4, Delta 5, 8, 11, 14) (reversible)
   Cholesteryl Arachidonate, Cholesterol-Ester (20:4, Delta 5,8,11,14) [cytosol] → Cholesteryl Arachidonate, Cholesterol-Ester (20:4, Delta 5,8,11,14) [extracellular]

2957. Transport of Cholesteryl Docosahexanoate, Cholesterol-Ester (22:6, Delta 4, 7, 10, 13, 16, 19)
   Cholesteryl Docosahexanoate, Cholesterol-Ester (22:6, Delta 4,7,10,13,16,19) [extracellular] → Cholesteryl Docosahexanoate, Cholesterol-Ester (22:6, Delta 4,7,10,13,16,19) [cytosol]

2958. Intracellular Transport of Cholesteryl Docosahexanoate, Cholesterol-Ester (22:6, Delta 4, 7, 10, 13, 16, 19)
   Cholesteryl Docosahexanoate, Cholesterol-Ester (22:6, Delta 4,7,10,13,16,19) [cytosol] → Cholesteryl Docosahexanoate, Cholesterol-Ester (22:6, Delta 4,7,10,13,16,19) [lysosome]

2959. Intracellular Transport of Cholesteryl Docosahexanoate, Cholesterol-Ester (22:6, Delta 4, 7, 10, 13, 16, 19) (reversible)
   Cholesteryl Docosahexanoate, Cholesterol-Ester (22:6, Delta 4,7,10,13,16,19) [lysosome] → Cholesteryl Docosahexanoate, Cholesterol-Ester (22:6, Delta 4,7,10,13,16,19) [cytosol]

2960. Transport of Cholesteryl Docosahexanoate, Cholesterol-Ester (22:6, Delta 4, 7, 10, 13, 16, 19) (reversible)
   Cholesteryl Docosahexanoate, Cholesterol-Ester (22:6, Delta 4,7,10,13,16,19) [cytosol] → Cholesteryl Docosahexanoate, Cholesterol-Ester (22:6, Delta 4,7,10,13,16,19) [extracellular]

2961. Transport of 3Alpha, 7Alpha, 12Alpha-Trihydroxy-5Beta-Cholestanoate, Active Transport
   3alpha,7alpha,12alpha-trihydroxy-5beta-cholestanate [cytosol] + ATP [cytosol] + H2O [cytosol] → ADP [cytosol] + H+ [cytosol] + Pi [cytosol] + 3alpha,7alpha,12alpha-trihydroxy-5beta-cholestanate [extracellular]
   Genes: ABCC3

2962. Transport of Phenylpyruvate via Proton Symport
   H+ [extracellular] + phenylpyruvate [extracellular] → H+ [cytosol] + phenylpyruvate [cytosol]
   Genes: SLC16A3 or SLC16A1

2963. Transport of Phenylpyruvate via Proton Symport (reversible)
   H+ [cytosol] + phenylpyruvate [cytosol] → H+ [extracellular] + phenylpyruvate [extracellular]
   Genes: SLC16A3 or SLC16A1

2964. Transport of Phenylpyruvate via Proton Symport, Mitochondrial (reversible)
   H+ [cytosol] + phenylpyruvate [cytosol] → H+ [mitochondria] + phenylpyruvate [mitochondria]
   Genes: MPC1 and MPC2

2965. Transport of Phenylpyruvate via Proton Symport, Mitochondrial
   H+ [mitochondria] + phenylpyruvate [mitochondria] → H+ [cytosol] + phenylpyruvate [cytosol]
   Genes: MPC1 and MPC2

2966. Transport of 2-Linoleoylglycerophosphocholine, Vescicular
   2-Linoleoylglycerophosphocholine [extracellular] → 2-Linoleoylglycerophosphocholine [cytosol]

2967. Transport of 2-Linoleoylglycerophosphocholine (arm)
   ATP + H2O + 2-Linoleoylglycerophosphocholine → pmet_PCHOL2LINL_HSABCt  (cytosol)
   Genes: ATP8B1 or ATP8B2 or ABCA1

2968. Transport of 2-Linoleoylglycerophosphocholine (No1)
   2.1786e-06 prot_O43520 [extracellular] + pmet_PCHOL2LINL_HSABCt [cytosol] → ADP [cytosol] + H+ [cytosol] + Pi [cytosol] + 2-Linoleoylglycerophosphocholine [extracellular]
   Genes: ATP8B1

2969. Transport of 2-Linoleoylglycerophosphocholine (No2)
   2.1786e-06 prot_P98198 [extracellular] + pmet_PCHOL2LINL_HSABCt [cytosol] → ADP [cytosol] + H+ [cytosol] + Pi [cytosol] + 2-Linoleoylglycerophosphocholine [extracellular]
   Genes: ATP8B2

2970. Transport of 2-Linoleoylglycerophosphocholine (No3)
   2.1786e-06 prot_O95477 [extracellular] + pmet_PCHOL2LINL_HSABCt [cytosol] → ADP [cytosol] + H+ [cytosol] + Pi [cytosol] + 2-Linoleoylglycerophosphocholine [extracellular]
   Genes: ABCA1

2971. Transport of 2-Oleoylglycerophosphocholine, Vescicular
   2-Oleoylglycerophosphocholine [extracellular] → 2-Oleoylglycerophosphocholine [cytosol]

2972. Transport of 2-Oleoylglycerophosphocholine (arm)
   ATP + H2O + 2-Oleoylglycerophosphocholine → pmet_PCHOL2OLE_HSABCt  (cytosol)
   Genes: ATP8B1 or ATP8B2 or ABCA1

2973. Transport of 2-Oleoylglycerophosphocholine (No1)
   2.1786e-06 prot_O43520 [extracellular] + pmet_PCHOL2OLE_HSABCt [cytosol] → ADP [cytosol] + H+ [cytosol] + Pi [cytosol] + 2-Oleoylglycerophosphocholine [extracellular]
   Genes: ATP8B1

2974. Transport of 2-Oleoylglycerophosphocholine (No2)
   2.1786e-06 prot_P98198 [extracellular] + pmet_PCHOL2OLE_HSABCt [cytosol] → ADP [cytosol] + H+ [cytosol] + Pi [cytosol] + 2-Oleoylglycerophosphocholine [extracellular]
   Genes: ATP8B2

2975. Transport of 2-Oleoylglycerophosphocholine (No3)
   2.1786e-06 prot_O95477 [extracellular] + pmet_PCHOL2OLE_HSABCt [cytosol] → ADP [cytosol] + H+ [cytosol] + Pi [cytosol] + 2-Oleoylglycerophosphocholine [extracellular]
   Genes: ABCA1

2976. Transport of 2-Stearoylglycerophosphocholine, Vescicular
   2-Stearoylglycerophosphocholine [extracellular] → 2-Stearoylglycerophosphocholine [cytosol]

2977. Transport of 2-Stearoylglycerophosphocholine (arm)
   ATP + H2O + 2-Stearoylglycerophosphocholine → pmet_PCHOL2STE_HSABCt  (cytosol)
   Genes: ATP8B1 or ATP8B2 or ABCA1

2978. Transport of 2-Stearoylglycerophosphocholine (No1)
   2.1786e-06 prot_O43520 [extracellular] + pmet_PCHOL2STE_HSABCt [cytosol] → ADP [cytosol] + H+ [cytosol] + Pi [cytosol] + 2-Stearoylglycerophosphocholine [extracellular]
   Genes: ATP8B1

2979. Transport of 2-Stearoylglycerophosphocholine (No2)
   2.1786e-06 prot_P98198 [extracellular] + pmet_PCHOL2STE_HSABCt [cytosol] → ADP [cytosol] + H+ [cytosol] + Pi [cytosol] + 2-Stearoylglycerophosphocholine [extracellular]
   Genes: ATP8B2

2980. Transport of 2-Stearoylglycerophosphocholine (No3)
   2.1786e-06 prot_O95477 [extracellular] + pmet_PCHOL2STE_HSABCt [cytosol] → ADP [cytosol] + H+ [cytosol] + Pi [cytosol] + 2-Stearoylglycerophosphocholine [extracellular]
   Genes: ABCA1

2981. Transport of 1-Arachidonoyl-Glycero-3-Phosphocholine, Vescicular
   1-Arachidonoyl-Glycero-3-Phosphocholine [extracellular] → 1-Arachidonoyl-Glycero-3-Phosphocholine [cytosol]

2982. Transport of 1-Arachidonoyl-Glycero-3-Phosphocholine (arm)
   ATP + H2O + 1-Arachidonoyl-Glycero-3-Phosphocholine → pmet_PCHOLAR_HSABCt  (cytosol)
   Genes: ATP8B1 or ATP8B2 or ABCA1

2983. Transport of 1-Arachidonoyl-Glycero-3-Phosphocholine (No1)
   2.1786e-06 prot_O43520 [extracellular] + pmet_PCHOLAR_HSABCt [cytosol] → ADP [cytosol] + H+ [cytosol] + Pi [cytosol] + 1-Arachidonoyl-Glycero-3-Phosphocholine [extracellular]
   Genes: ATP8B1

2984. Transport of 1-Arachidonoyl-Glycero-3-Phosphocholine (No2)
   2.1786e-06 prot_P98198 [extracellular] + pmet_PCHOLAR_HSABCt [cytosol] → ADP [cytosol] + H+ [cytosol] + Pi [cytosol] + 1-Arachidonoyl-Glycero-3-Phosphocholine [extracellular]
   Genes: ATP8B2

2985. Transport of 1-Arachidonoyl-Glycero-3-Phosphocholine (No3)
   2.1786e-06 prot_O95477 [extracellular] + pmet_PCHOLAR_HSABCt [cytosol] → ADP [cytosol] + H+ [cytosol] + Pi [cytosol] + 1-Arachidonoyl-Glycero-3-Phosphocholine [extracellular]
   Genes: ABCA1

2986. Transport of 1-Docosahexaenoylglycerophosphocholine, Vescicular
   1-Docosahexaenoylglycerophosphocholine [extracellular] → 1-Docosahexaenoylglycerophosphocholine [cytosol]

2987. Transport of 1-Docosahexaenoylglycerophosphocholine (arm)
   ATP + H2O + 1-Docosahexaenoylglycerophosphocholine → pmet_PCHOLDOC_HSABCt  (cytosol)
   Genes: ATP8B1 or ATP8B2 or ABCA1

2988. Transport of 1-Docosahexaenoylglycerophosphocholine (No1)
   2.1786e-06 prot_O43520 [extracellular] + pmet_PCHOLDOC_HSABCt [cytosol] → ADP [cytosol] + H+ [cytosol] + Pi [cytosol] + 1-Docosahexaenoylglycerophosphocholine [extracellular]
   Genes: ATP8B1

2989. Transport of 1-Docosahexaenoylglycerophosphocholine (No2)
   2.1786e-06 prot_P98198 [extracellular] + pmet_PCHOLDOC_HSABCt [cytosol] → ADP [cytosol] + H+ [cytosol] + Pi [cytosol] + 1-Docosahexaenoylglycerophosphocholine [extracellular]
   Genes: ATP8B2

2990. Transport of 1-Docosahexaenoylglycerophosphocholine (No3)
   2.1786e-06 prot_O95477 [extracellular] + pmet_PCHOLDOC_HSABCt [cytosol] → ADP [cytosol] + H+ [cytosol] + Pi [cytosol] + 1-Docosahexaenoylglycerophosphocholine [extracellular]
   Genes: ABCA1

2991. Transport of 1-Eicosadienoylglycerophosphocholine (Delta 11, 14), Vescicular
   1-Eicosadienoylglycerophosphocholine (Delta 11,14) [extracellular] → 1-Eicosadienoylglycerophosphocholine (Delta 11,14) [cytosol]

2992. Transport of 1-Eicosadienoylglycerophosphocholine (Delta 11, 14) (arm)
   ATP + H2O + 1-Eicosadienoylglycerophosphocholine (Delta 11,14) → pmet_PCHOLEIC_HSABCt  (cytosol)
   Genes: ATP8B1 or ATP8B2 or ABCA1

2993. Transport of 1-Eicosadienoylglycerophosphocholine (Delta 11, 14) (No1)
   2.1786e-06 prot_O43520 [extracellular] + pmet_PCHOLEIC_HSABCt [cytosol] → ADP [cytosol] + H+ [cytosol] + Pi [cytosol] + 1-Eicosadienoylglycerophosphocholine (Delta 11,14) [extracellular]
   Genes: ATP8B1

2994. Transport of 1-Eicosadienoylglycerophosphocholine (Delta 11, 14) (No2)
   2.1786e-06 prot_P98198 [extracellular] + pmet_PCHOLEIC_HSABCt [cytosol] → ADP [cytosol] + H+ [cytosol] + Pi [cytosol] + 1-Eicosadienoylglycerophosphocholine (Delta 11,14) [extracellular]
   Genes: ATP8B2

2995. Transport of 1-Eicosadienoylglycerophosphocholine (Delta 11, 14) (No3)
   2.1786e-06 prot_O95477 [extracellular] + pmet_PCHOLEIC_HSABCt [cytosol] → ADP [cytosol] + H+ [cytosol] + Pi [cytosol] + 1-Eicosadienoylglycerophosphocholine (Delta 11,14) [extracellular]
   Genes: ABCA1

2996. Transport of 1-Eicosatrienoylglycerophosphocholine (Delta 11, 14, 17), Vescicular
   1-Eicosatrienoylglycerophosphocholine (Delta 11, 14, 17) [extracellular] → 1-Eicosatrienoylglycerophosphocholine (Delta 11, 14, 17) [cytosol]

2997. Transport of 1-Eicosatrienoylglycerophosphocholine (Delta 11, 14, 17) (arm)
   ATP + H2O + 1-Eicosatrienoylglycerophosphocholine (Delta 11, 14, 17) → pmet_PCHOLET_HSABCt  (cytosol)
   Genes: ATP8B1 or ATP8B2 or ABCA1

2998. Transport of 1-Eicosatrienoylglycerophosphocholine (Delta 11, 14, 17) (No1)
   2.1786e-06 prot_O43520 [extracellular] + pmet_PCHOLET_HSABCt [cytosol] → ADP [cytosol] + H+ [cytosol] + Pi [cytosol] + 1-Eicosatrienoylglycerophosphocholine (Delta 11, 14, 17) [extracellular]
   Genes: ATP8B1

2999. Transport of 1-Eicosatrienoylglycerophosphocholine (Delta 11, 14, 17) (No2)
   2.1786e-06 prot_P98198 [extracellular] + pmet_PCHOLET_HSABCt [cytosol] → ADP [cytosol] + H+ [cytosol] + Pi [cytosol] + 1-Eicosatrienoylglycerophosphocholine (Delta 11, 14, 17) [extracellular]
   Genes: ATP8B2

3000. Transport of 1-Eicosatrienoylglycerophosphocholine (Delta 11, 14, 17) (No3)
   2.1786e-06 prot_O95477 [extracellular] + pmet_PCHOLET_HSABCt [cytosol] → ADP [cytosol] + H+ [cytosol] + Pi [cytosol] + 1-Eicosatrienoylglycerophosphocholine (Delta 11, 14, 17) [extracellular]
   Genes: ABCA1